Biosynthesis of secondary metabolites - Synechococcus sp. KORDI-52 (part 2 of 2)
KEGG pathway synd01110
Organism: Synechococcus sp. KORDI-52 (Prokaryotes > Bacteria > Cyanobacteriota > Synechococcus)
The steps and any description are KEGG's general ones. This genome's genes are matched to them by orthology.

[Further reactions]
* Indoleglycerol phosphate <=> Indole. Indoleglycerol phosphate <=> Indole + D-Glyceraldehyde 3-phosphate (R02340, EC 4.2.1.20). Catalysed by tryptophan synthase alpha chain: trpA; tryptophan synthase beta chain: KR52_04000.
* L-Methionine <=> S-Adenosyl-L-methionine. Orthophosphate + Diphosphate + S-Adenosyl-L-methionine <=> ATP + L-Methionine + H2O (R00177, EC 2.5.1.6). Catalysed by S-adenosylmethionine synthetase: KR52_00120.
* Acetyl-CoA + Oxaloacetate <=> Citrate. Citrate + CoA <=> Acetyl-CoA + H2O + Oxaloacetate (R00351, EC 2.3.3.5). Catalysed by 2-methylcitrate synthase: KR52_04025.
* Citrate <=> cis-Aconitate. Citrate <=> cis-Aconitate + H2O (R01325, EC 4.2.1.3). Catalysed by aconitate hydratase 2 / 2-methylisocitrate dehydratase: KR52_02615.
* cis-Aconitate <=> Isocitrate. Isocitrate <=> cis-Aconitate + H2O (R01900, EC 4.2.1.3). Catalysed by aconitate hydratase 2 / 2-methylisocitrate dehydratase: KR52_02615.
* delta-Carotene <=> alpha-Carotene (R06962, EC 5.5.1.19). Catalysed by lycopene beta-cyclase: KR52_06575.
* L-Arogenate <=> L-Tyrosine. L-Arogenate + NADP+ <=> L-Tyrosine + CO2 + NADPH + H+ (R00733, EC 1.3.1.78). Catalysed by arogenate dehydrogenase (NADP+): KR52_00505.
* L-Arogenate <=> L-Phenylalanine. L-Arogenate <=> L-Phenylalanine + H2O + CO2 (R00691, EC 4.2.1.51). Catalysed by prephenate dehydratase: KR52_00855.
* 2-Methyl-6-solanyl-1,4-benzoquinol <=> Plastoquinol-9. S-Adenosyl-L-methionine + 2-Methyl-6-solanyl-1,4-benzoquinol <=> S-Adenosyl-L-homocysteine + Plastoquinol-9 (R10709, EC 2.1.1.295). Catalysed by MPBQ/MSBQ methyltransferase: KR52_00850.
* L-Histidine => Hercynine. L-Histidine + 3 S-Adenosyl-L-methionine + H+ <=> Hercynine + 3 S-Adenosyl-L-homocysteine (R01169, EC 2.1.1.44). Catalysed by L-histidine Nalpha-methyltransferase: KR52_01880.
* trans,trans-Farnesyl diphosphate <=> di-trans,poly-cis-Undecaprenyl diphosphate. trans,trans-Farnesyl diphosphate + 8 Isopentenyl diphosphate <=> di-trans,poly-cis-Undecaprenyl diphosphate + 8 Diphosphate (R06447, EC 2.5.1.31). Catalysed by undecaprenyl diphosphate synthase: KR52_08065.
* Acyl-carrier protein + Malonyl-CoA <=> Malonyl-[acyl-carrier protein]. Malonyl-CoA + Acyl-carrier protein <=> CoA + Malonyl-[acyl-carrier protein] (R01626, EC 2.3.1.39). Catalysed by [acyl-carrier-protein] S-malonyltransferase: KR52_04155.
* Acetyl-CoA <=> Malonyl-CoA. ATP + Acetyl-CoA + HCO3- <=> ADP + Orthophosphate + Malonyl-CoA (R00742, EC 6.4.1.2). Catalysed by acetyl-CoA carboxylase, biotin carboxylase subunit: KR52_04845; acetyl-CoA carboxylase carboxyl transferase subunit alpha: KR52_13290; acetyl-CoA carboxylase carboxyl transferase subunit beta: KR52_07035; acetyl-CoA carboxylase biotin carboxyl carrier protein: KR52_02310.
* Acetaldehyde <=> Acetate. Acetaldehyde + NAD+ + H2O <=> Acetate + NADH + H+ (R00710, EC 1.2.1.3). Catalysed by aldehyde dehydrogenase (NAD+): KR52_14440.
* Acetate <=> Acetyl-CoA. ATP + Acetate + CoA <=> AMP + Diphosphate + Acetyl-CoA (R00235, EC 6.2.1.1). Catalysed by acetyl-CoA synthetase: KR52_10940.
* cis-beta-D-Glucosyl-2-hydroxycinnamate <=> cis-2-Hydroxycinnamate. cis-beta-D-Glucosyl-2-hydroxycinnamate + H2O <=> cis-2-Hydroxycinnamate + D-Glucose (R04998, EC 3.2.1.21). Catalysed by beta-glucosidase: KR52_04355.
* Malonyl-CoA <=> Dodecanoyl-[acyl-carrier protein]. Malonyl-CoA + Acetyl-CoA <=> Dodecanoyl-[acyl-carrier protein] (R11671). Catalysed by 3-oxoacyl-[acyl-carrier protein] reductase: KR52_13910; enoyl-[acyl-carrier protein] reductase I: KR52_01375; [acyl-carrier-protein] S-malonyltransferase: KR52_04155.
* L-Aspartate <=> Oxaloacetate. L-Aspartate + 2-Oxoglutarate <=> Oxaloacetate + L-Glutamate (R00355, EC 2.6.1.1). Catalysed by aspartate aminotransferase: KR52_10080.
* Pyruvate <=> Phosphoenolpyruvate. ATP + Pyruvate <=> ADP + Phosphoenolpyruvate (R00200, EC 2.7.1.40). Catalysed by pyruvate kinase: KR52_09255.
* Pyruvate <=> Acetyl-CoA. Pyruvate + CoA + NAD+ <=> Acetyl-CoA + CO2 + NADH + H+ (R00209, EC 1.2.1.104). Catalysed by pyruvate dehydrogenase E1 component subunit alpha: KR52_12530; pyruvate dehydrogenase E1 component subunit beta: KR52_10685; dihydrolipoyl dehydrogenase: KR52_12620; pyruvate dehydrogenase E2 component (dihydrolipoyllysine-residue acetyltransferase): KR52_06275.
* 4-Coumarate <=> 4-Hydroxystyrene. 4-Coumarate <=> 4-Hydroxystyrene + CO2 (R02952, EC 4.1.1.102). Catalysed by flavin prenyltransferase: KR52_09930.
* L-Tyrosine <=> 3-(4-Hydroxyphenyl)pyruvate. L-Tyrosine + 2-Oxoglutarate <=> 3-(4-Hydroxyphenyl)pyruvate + L-Glutamate (R00734, EC 2.6.1.1, 2.6.1.9). Catalysed by aspartate aminotransferase: KR52_10080; histidinol-phosphate aminotransferase: KR52_03820.
* Geranylgeranyl diphosphate <=> Phytyl diphosphate. Geranylgeranyl diphosphate + 3 H+ + 3 NADPH <=> Phytyl diphosphate + 3 NADP+ (R02063, EC 1.3.1.83). Catalysed by geranylgeranyl diphosphate/geranylgeranyl-bacteriochlorophyllide a reductase: KR52_10480.
* Geranylgeranyl diphosphate <=> all-trans-Nonaprenyl diphosphate. Geranylgeranyl diphosphate + 5 Isopentenyl diphosphate <=> all-trans-Nonaprenyl diphosphate + 5 Diphosphate (R09251, EC 2.5.1.85). Catalysed by all-trans-nonaprenyl-diphosphate synthase: KR52_10950.
* all-trans-Neurosporene <=> beta-Zeacarotene (R04801, EC 5.5.1.19). Catalysed by lycopene beta-cyclase: KR52_06575.
* Dimethylallyl diphosphate <=> tRNA containing 6-isopentenyladenosine. Dimethylallyl diphosphate + tRNA adenine <=> Diphosphate + tRNA containing 6-isopentenyladenosine (R01122, EC 2.5.1.75). Catalysed by tRNA dimethylallyltransferase: KR52_02035.
* Dimethylallyl diphosphate <=> 1-Hydroxy-2-methyl-2-butenyl 4-diphosphate. Dimethylallyl diphosphate + 2 Oxidized ferredoxin + H2O <=> 1-Hydroxy-2-methyl-2-butenyl 4-diphosphate + 2 Reduced ferredoxin + 2 H+ (R08210, EC 1.17.7.4). Catalysed by 4-hydroxy-3-methylbut-2-en-1-yl diphosphate reductase: KR52_01255.
* 2-Oxoglutarate <=> Succinyl-CoA. 2-Oxoglutarate + CoA + NAD+ <=> Succinyl-CoA + CO2 + NADH + H+ (R08549, EC 1.2.1.105). Catalysed by dihydrolipoyl dehydrogenase: KR52_12620.
* L-Glutamate <=> L-Glutamyl 5-phosphate. ATP + L-Glutamate <=> ADP + L-Glutamyl 5-phosphate (R00239, EC 2.7.2.11). Catalysed by glutamate 5-kinase: KR52_07005.
* L-Glutamate <=> N-Acetyl-L-glutamate. Acetyl-CoA + L-Glutamate <=> CoA + N-Acetyl-L-glutamate (R00259, EC 2.3.1.1). Catalysed by glutamate N-acetyltransferase / amino-acid N-acetyltransferase: KR52_03470.
* N-Acetyl-L-glutamate <=> N-Acetyl-L-glutamate 5-phosphate. ATP + N-Acetyl-L-glutamate <=> ADP + N-Acetyl-L-glutamate 5-phosphate (R02649, EC 2.7.2.8). Catalysed by acetylglutamate kinase: KR52_13530.
* Links L-2,4-Diaminobutanoate and 1,3-Diaminopropane. L-2,4-Diaminobutanoate <=> 1,3-Diaminopropane + CO2 (R07650, EC 4.1.1.86). Catalysed by L-2,4-diaminobutyrate decarboxylase: KR52_10585.
* Uroporphyrinogen I <=> Coproporphyrinogen I. Uroporphyrinogen I <=> Coproporphyrinogen I + 4 CO2 (R04972, EC 4.1.1.37). Catalysed by uroporphyrinogen decarboxylase: KR52_11955.
* Protoporphyrin <=> Magnesium protoporphyrin. ATP + Protoporphyrin + Magnesium cation + H2O <=> ADP + Orthophosphate + Magnesium protoporphyrin + 2 H+ (R03877, EC 6.6.1.1). Catalysed by magnesium chelatase subunit H: KR52_07205; magnesium chelatase subunit D: KR52_01445; magnesium chelatase subunit I: KR52_06515.
* Magnesium protoporphyrin <=> Magnesium protoporphyrin monomethyl ester. S-Adenosyl-L-methionine + Magnesium protoporphyrin <=> S-Adenosyl-L-homocysteine + Magnesium protoporphyrin monomethyl ester (R04237, EC 2.1.1.11). Catalysed by magnesium-protoporphyrin O-methyltransferase: KR52_03960.
* Magnesium protoporphyrin monomethyl ester <=> 13(1)-Hydroxy-magnesium-protoporphyrin IX 13-monomethyl ester. Magnesium protoporphyrin monomethyl ester + NADPH + H+ + Oxygen <=> 13(1)-Hydroxy-magnesium-protoporphyrin IX 13-monomethyl ester + NADP+ + H2O (R06265, EC 1.14.13.81). Catalysed by magnesium-protoporphyrin IX monomethyl ester (oxidative) cyclase: KR52_09945.
* 13(1)-Hydroxy-magnesium-protoporphyrin IX 13-monomethyl ester <=> 13(1)-Oxo-magnesium-protoporphyrin IX 13-monomethyl ester. 13(1)-Hydroxy-magnesium-protoporphyrin IX 13-monomethyl ester + NADPH + H+ + Oxygen <=> 13(1)-Oxo-magnesium-protoporphyrin IX 13-monomethyl ester + NADP+ + 2 H2O (R06266, EC 1.14.13.81). Catalysed by magnesium-protoporphyrin IX monomethyl ester (oxidative) cyclase: KR52_09945.
* 13(1)-Oxo-magnesium-protoporphyrin IX 13-monomethyl ester <=> Divinylprotochlorophyllide. 13(1)-Oxo-magnesium-protoporphyrin IX 13-monomethyl ester + NADPH + H+ + Oxygen <=> Divinylprotochlorophyllide + NADP+ + 2 H2O (R06267, EC 1.14.13.81). Catalysed by magnesium-protoporphyrin IX monomethyl ester (oxidative) cyclase: KR52_09945.
* Biliverdin <=> (3Z)-Phycocyanobilin. Biliverdin + 4 Reduced ferredoxin <=> (3Z)-Phycocyanobilin + 4 Oxidized ferredoxin (R05817, EC 1.3.7.5). Catalysed by phycocyanobilin:ferredoxin oxidoreductase: KR52_10550.
* Biliverdin <=> 15,16-Dihydrobiliverdin. Biliverdin + Reduced ferredoxin <=> 15,16-Dihydrobiliverdin + Oxidized ferredoxin (R05818, EC 1.3.7.2). Catalysed by 15,16-dihydrobiliverdin:ferredoxin oxidoreductase: KR52_00295.
* 15,16-Dihydrobiliverdin <=> (3Z)-Phycoerythrobilin. 15,16-Dihydrobiliverdin + Reduced ferredoxin <=> (3Z)-Phycoerythrobilin + Oxidized ferredoxin (R05819, EC 1.3.7.3). Catalysed by phycoerythrobilin:ferredoxin oxidoreductase: KR52_00300.
* Heme <=> Heme O. Heme + H2O + trans,trans-Farnesyl diphosphate <=> Heme O + Diphosphate (R07411, EC 2.5.1.141). Catalysed by heme o synthase: KR52_13945.
* Heme O <=> Heme A. Heme O + H2O + 2 Acceptor <=> Heme A + 2 Reduced acceptor (R07412, EC 1.17.99.9). Catalysed by heme a synthase: KR52_13950.
* Heme <=> Biliverdin. Heme + 6 Reduced ferredoxin + 3 Oxygen + 6 H+ <=> Biliverdin + Fe2+ + CO + 6 Oxidized ferredoxin + 3 H2O (R11579, EC 1.14.15.20). Catalysed by heme oxygenase (biliverdin-producing, ferredoxin): KR52_01675.
* 3-Phospho-D-glycerate <=> 3-Phospho-D-glyceroyl phosphate. ATP + 3-Phospho-D-glycerate <=> ADP + 3-Phospho-D-glyceroyl phosphate (R01512, EC 2.7.2.3). Catalysed by phosphoglycerate kinase: pgk (KR52_03645).
* 3-Phospho-D-glycerate <=> 3-Phosphonooxypyruvate. 3-Phospho-D-glycerate + NAD+ <=> 3-Phosphonooxypyruvate + NADH + H+ (R01513, EC 1.1.1.95). Catalysed by D-3-phosphoglycerate dehydrogenase / 2-oxoglutarate reductase: KR52_05335.
* L-Serine <=> Pyruvate. L-Serine <=> Pyruvate + Ammonia (R00220, EC 4.3.1.19). Catalysed by threonine dehydratase: KR52_09280.
* L-Cystathionine <=> L-Cysteine. L-Cystathionine + H2O <=> L-Cysteine + Ammonia + 2-Oxobutanoate (R01001, EC 4.4.1.1). Catalysed by cystathionine gamma-lyase: KR52_06295.
* L-Homocysteine <=> L-Methionine. 5-Methyltetrahydrofolate + L-Homocysteine <=> Tetrahydrofolate + L-Methionine (R00946, EC 2.1.1.13). Catalysed by 5-methyltetrahydrofolate--homocysteine methyltransferase: KR52_09715.
* 2-(2'-Methylthio)ethylmalic acid <=> 3-(2'-Methylthio)ethylmalic acid (R08620, EC 4.2.1.170). Catalysed by 3-isopropylmalate/(R)-2-methylmalate dehydratase large subunit: KR52_01200.
* 2-Oxo-5-methylthiopentanoic acid <=> Homomethionine. 2-Oxo-5-methylthiopentanoic acid + L-Amino acid <=> Homomethionine + 2-Oxo acid (R08622, EC 2.6.1.-). Catalysed by branched-chain amino acid aminotransferase: KR52_09710.
* 2-Phospho-D-glycerate <=> Phosphoenolpyruvate. 2-Phospho-D-glycerate <=> Phosphoenolpyruvate + H2O (R00658, EC 4.2.1.11). Catalysed by enolase 1/2/3: eno (KR52_03530).
* 2-Phospho-D-glycerate <=> 3-Phospho-D-glycerate (R01518, EC 5.4.2.12). Catalysed by 2,3-bisphosphoglycerate-independent phosphoglycerate mutase: KR52_05260.
* Ammonia <=> L-Glutamine. L-Glutamine + H2O <=> L-Glutamate + Ammonia (R00256, EC 3.5.1.2, 6.3.5.5). Catalysed by carbamoyl-phosphate synthase large subunit: carB; carbamoyl-phosphate synthase small subunit: KR52_10835; phosphoribosylformylglycinamidine synthase subunit PurQ / glutaminase: KR52_07070.
* L-Proline <=> (S)-1-Pyrroline-5-carboxylate. L-Proline + NAD+ <=> (S)-1-Pyrroline-5-carboxylate + NADH + H+ (R01248, EC 1.5.1.2). Catalysed by pyrroline-5-carboxylate reductase: KR52_06160.
* L-Proline <=> (S)-1-Pyrroline-5-carboxylate. L-Proline + NADP+ <=> (S)-1-Pyrroline-5-carboxylate + NADPH + H+ (R01251, EC 1.5.1.2). Catalysed by pyrroline-5-carboxylate reductase: KR52_06160.
* ATP + Glycerol <=> ADP + sn-Glycerol 3-phosphate (R00847, EC 2.7.1.30). Catalysed by glycerol kinase: KR52_14425.
* Links D-Glyceraldehyde and D-Glycerate. D-Glyceraldehyde + NAD+ + H2O <=> D-Glycerate + NADH + H+ (R01752, EC 1.2.1.3). Catalysed by aldehyde dehydrogenase (NAD+): KR52_14440.
* Links Triacylglycerol and 1,2-Diacyl-sn-glycerol. Triacylglycerol + H2O <=> 1,2-Diacyl-sn-glycerol + Fatty acid (R02250, EC 3.1.1.3). Catalysed by triacylglycerol lipase: KR52_11900.
* Phosphatidate <=> CDP-diacylglycerol. CTP + Phosphatidate <=> Diphosphate + CDP-diacylglycerol (R01799, EC 2.7.7.41). Catalysed by phosphatidate cytidylyltransferase: KR52_08105.
* Phosphatidate <=> 1-Acyl-sn-glycerol 3-phosphate. Phosphatidate + CoA <=> 1-Acyl-sn-glycerol 3-phosphate + Acyl-CoA (R02241, EC 2.3.1.51). Catalysed by 1-acyl-sn-glycerol-3-phosphate acyltransferase: KR52_04150.
* 1,2-Diacyl-sn-glycerol <=> Phosphatidate. ATP + 1,2-Diacyl-sn-glycerol <=> ADP + Phosphatidate (R02240, EC 2.7.1.107). Catalysed by diacylglycerol kinase (ATP): KR52_03850.
* Links 1,2-Diacyl-sn-glycerol and Sulfoquinovosyldiacylglycerol. UDP-6-sulfoquinovose + 1,2-Diacyl-sn-glycerol <=> Sulfoquinovosyldiacylglycerol + UDP (R06867). Catalysed by sulfoquinovosyltransferase: KR52_02215.
* ADP <=> ATP. ATP + NDP <=> ADP + Nucleoside triphosphate (R00331, EC 2.7.4.6). Catalysed by nucleoside-diphosphate kinase: KR52_03360.
* L-Glutamate 5-semialdehyde <=> L-Glutamyl 5-phosphate. L-Glutamate 5-semialdehyde + Orthophosphate + NADP+ <=> L-Glutamyl 5-phosphate + NADPH + H+ (R03313, EC 1.2.1.41). Catalysed by glutamate-5-semialdehyde dehydrogenase: KR52_11910.
* N-Acetyl-L-glutamate 5-semialdehyde <=> N-Acetyl-L-glutamate 5-phosphate. N-Acetyl-L-glutamate 5-semialdehyde + Orthophosphate + NADP+ <=> N-Acetyl-L-glutamate 5-phosphate + NADPH + H+ (R03443, EC 1.2.1.38). Catalysed by N-acetyl-gamma-glutamyl-phosphate reductase: argC (KR52_09550).
* S-Adenosylmethioninamine + Putrescine <=> Spermidine. S-Adenosylmethioninamine + Putrescine <=> 5'-Methylthioadenosine + Spermidine (R01920, EC 2.5.1.16). Catalysed by spermidine synthase: KR52_03010.
* sn-Glycerol 3-phosphate <=> Glycerone phosphate. sn-Glycerol 3-phosphate + FAD <=> Glycerone phosphate + FADH2 (R00848, EC 1.1.5.3). Catalysed by glycerol-3-phosphate dehydrogenase: KR52_14430.
* sn-Glycerol 3-phosphate <=> 1-Acyl-sn-glycerol 3-phosphate. Acyl phosphate + sn-Glycerol 3-phosphate <=> 1-Acyl-sn-glycerol 3-phosphate + Orthophosphate (R12241, EC 2.3.1.275). Catalysed by acyl phosphate:glycerol-3-phosphate acyltransferase: KR52_05575.
* D-Ribulose 5-phosphate <=> D-Xylulose 5-phosphate (R01529, EC 5.1.3.1). Catalysed by ribulose-phosphate 3-epimerase: KR52_10425.
* 2-Polyprenyl-6-methoxyphenol <=> 2-Polyprenyl-6-methoxy-1,4-benzoquinone. 2-Polyprenyl-6-methoxyphenol + Oxygen <=> 2-Polyprenyl-6-methoxy-1,4-benzoquinone + H2O (R08773, EC 1.14.13.-). Catalysed by 2-octaprenyl-6-methoxyphenol hydroxylase: KR52_07180.
* D-Fructose 1,6-bisphosphate <=> Glycerone phosphate + D-Glyceraldehyde 3-phosphate (R01068, EC 4.1.2.13). Catalysed by fructose-bisphosphate aldolase, class I: KR52_07050; fructose-bisphosphate aldolase, class II: KR52_07055.
* D-Glyceraldehyde 3-phosphate <=> Glycerone phosphate (R01015, EC 5.3.1.1). Catalysed by triosephosphate isomerase (TIM): KR52_07310.
* D-Glyceraldehyde 3-phosphate <=> 3-Phospho-D-glyceroyl phosphate. D-Glyceraldehyde 3-phosphate + Orthophosphate + NAD+ <=> 3-Phospho-D-glyceroyl phosphate + NADH + H+ (R01061, EC 1.2.1.59). Catalysed by glyceraldehyde-3-phosphate dehydrogenase (NAD(P)+) (phosphorylating): gapA (KR52_02330).
* D-Glyceraldehyde 3-phosphate <=> 3-Phospho-D-glyceroyl phosphate. D-Glyceraldehyde 3-phosphate + Orthophosphate + NADP+ <=> 3-Phospho-D-glyceroyl phosphate + NADPH + H+ (R01063, EC 1.2.1.59). Catalysed by glyceraldehyde-3-phosphate dehydrogenase (NAD(P)+) (phosphorylating): gapA.
* D-Glyceraldehyde 3-phosphate + D-Fructose 6-phosphate <=> D-Erythrose 4-phosphate + D-Xylulose 5-phosphate. D-Fructose 6-phosphate + D-Glyceraldehyde 3-phosphate <=> D-Erythrose 4-phosphate + D-Xylulose 5-phosphate (R01067, EC 2.2.1.1). Catalysed by transketolase: KR52_01830.
* D-Glyceraldehyde 3-phosphate + Sedoheptulose 7-phosphate <=> D-Xylulose 5-phosphate + D-Ribose 5-phosphate. Sedoheptulose 7-phosphate + D-Glyceraldehyde 3-phosphate <=> D-Ribose 5-phosphate + D-Xylulose 5-phosphate (R01641, EC 2.2.1.1). Catalysed by transketolase: KR52_01830.
* D-Ribose 5-phosphate <=> 5-Phospho-alpha-D-ribose 1-diphosphate. ATP + D-Ribose 5-phosphate <=> AMP + 5-Phospho-alpha-D-ribose 1-diphosphate (R01049, EC 2.7.6.1). Catalysed by ribose-phosphate pyrophosphokinase: KR52_08180.
* D-Ribose 5-phosphate <=> D-Ribulose 5-phosphate (R01056, EC 5.3.1.6). Catalysed by ribose 5-phosphate isomerase A: KR52_05880.
* D-Glyceraldehyde 3-phosphate + Sedoheptulose 7-phosphate <=> D-Erythrose 4-phosphate + D-Fructose 6-phosphate. Sedoheptulose 7-phosphate + D-Glyceraldehyde 3-phosphate <=> D-Erythrose 4-phosphate + D-Fructose 6-phosphate (R08575, EC 2.2.1.2). Catalysed by transaldolase: KR52_13420.
* D-Fructose 6-phosphate <=> D-Fructose 1,6-bisphosphate. D-Fructose 1,6-bisphosphate + H2O <=> D-Fructose 6-phosphate + Orthophosphate (R00762, EC 3.1.3.11). Catalysed by fructose-1,6-bisphosphatase II / sedoheptulose-1,7-bisphosphatase: glpX (KR52_10420).
* 2-Oxoadipate <=> Glutaryl-CoA. 2-Oxoadipate + CoA + NAD+ <=> Glutaryl-CoA + CO2 + NADH + H+ (R01933, EC 1.2.1.-). Catalysed by dihydrolipoyl dehydrogenase: KR52_12620.
* Indole <=> L-Tryptophan. L-Serine + Indole <=> L-Tryptophan + H2O (R00674, EC 4.2.1.20). Catalysed by tryptophan synthase alpha chain: trpA; tryptophan synthase beta chain: KR52_04000.
* S-Adenosyl-L-methionine <=> S-Adenosylmethioninamine. S-Adenosyl-L-methionine + H+ <=> S-Adenosylmethioninamine + CO2 (R00178, EC 4.1.1.50). Catalysed by S-adenosylmethionine decarboxylase: KR52_00465.
* L-Arginine <=> Agmatine. L-Arginine <=> Agmatine + CO2 (R00566, EC 4.1.1.19). Catalysed by arginine decarboxylase: KR52_03355.
* Agmatine <=> Putrescine. Agmatine + H2O <=> Putrescine + Urea (R01157, EC 3.5.3.11). Catalysed by agmatinase: KR52_03005.
* Isocitrate <=> Oxalosuccinate. Isocitrate + NADP+ <=> Oxalosuccinate + NADPH + H+ (R01899, EC 1.1.1.42). Catalysed by isocitrate dehydrogenase: KR52_01705.
* Oxalosuccinate <=> 2-Oxoglutarate. Oxalosuccinate <=> 2-Oxoglutarate + CO2 (R00268, EC 1.1.1.42). Catalysed by isocitrate dehydrogenase: KR52_01705.
* (S)-Malate <=> Oxaloacetate. (S)-Malate + Quinone <=> Oxaloacetate + Hydroquinone (R00361, EC 1.1.5.4). Catalysed by malate dehydrogenase (quinone): KR52_13045.
* (S)-Malate <=> Fumarate. (S)-Malate <=> Fumarate + H2O (R01082, EC 4.2.1.2). Catalysed by fumarate hydratase, class II: fumC (KR52_06060).
* D-Glucose 1-phosphate <=> alpha-D-Glucose 6-phosphate (R00959, EC 5.4.2.2). Catalysed by phosphoglucomutase: KR52_04685.
* alpha-D-Glucose 6-phosphate <=> beta-D-Glucose 6-phosphate (R02739, EC 5.3.1.9). Catalysed by glucose-6-phosphate isomerase: pgi (KR52_09590).
* beta-D-Glucose 6-phosphate <=> D-Glucono-1,5-lactone 6-phosphate. beta-D-Glucose 6-phosphate + NADP+ <=> D-Glucono-1,5-lactone 6-phosphate + NADPH + H+ (R02736, EC 1.1.1.363, 1.1.1.49). Catalysed by glucose-6-phosphate 1-dehydrogenase: KR52_06700.
* D-Glucono-1,5-lactone 6-phosphate <=> 6-Phospho-D-gluconate. D-Glucono-1,5-lactone 6-phosphate + H2O <=> 6-Phospho-D-gluconate (R02035, EC 3.1.1.31). Catalysed by 6-phosphogluconolactonase: KR52_10400.
* 6-Phospho-D-gluconate <=> D-Ribulose 5-phosphate. 6-Phospho-D-gluconate + NADP+ <=> D-Ribulose 5-phosphate + CO2 + NADPH + H+ (R01528, EC 1.1.1.44). Catalysed by 6-phosphogluconate dehydrogenase: KR52_10405.
* 6-Phospho-D-gluconate <=> D-Ribulose 5-phosphate. 6-Phospho-D-gluconate + NAD+ <=> D-Ribulose 5-phosphate + CO2 + NADH + H+ (R10221, EC 1.1.1.343). Catalysed by 6-phosphogluconate dehydrogenase: KR52_10405.
* beta-D-Glucose 6-phosphate <=> D-Glucono-1,5-lactone 6-phosphate. beta-D-Glucose 6-phosphate + NAD+ <=> D-Glucono-1,5-lactone 6-phosphate + NADH + H+ (R10907, EC 1.1.1.363). Catalysed by glucose-6-phosphate 1-dehydrogenase: KR52_06700.
* alpha-D-Glucose 6-phosphate <=> beta-D-Fructose 6-phosphate (R02740, EC 5.3.1.9). Catalysed by glucose-6-phosphate isomerase: pgi.
* alpha-D-Glucose 6-phosphate <=> D-Fructose 6-phosphate (R13199, EC 5.3.1.9). Catalysed by glucose-6-phosphate isomerase: pgi.
* D-Glucose 1-phosphate <=> D-Glucose 6-phosphate (R08639, EC 5.4.2.2). Catalysed by phosphoglucomutase: KR52_04685.
* D-Glucose 6-phosphate <=> D-Glucose. ATP + D-Glucose <=> ADP + D-Glucose 6-phosphate (R00299, EC 2.7.1.2). Catalysed by glucokinase: KR52_11880; glucokinase: KR52_11915.
* D-Glucose 6-phosphate <=> D-Fructose 6-phosphate (R00771, EC 5.3.1.9). Catalysed by glucose-6-phosphate isomerase: pgi.
* 1D-myo-Inositol 3-phosphate <=> myo-Inositol. 1D-myo-Inositol 3-phosphate + H2O <=> myo-Inositol + Orthophosphate (R01187, EC 3.1.3.25). Catalysed by myo-inositol-1(or 4)-monophosphatase: KR52_04465, KR52_09485.
* Starch <=> D-Glucose 1-phosphate. Starch + Orthophosphate <=> Amylose + D-Glucose 1-phosphate (R02111, EC 2.4.1.1). Catalysed by glycogen phosphorylase: KR52_01760; 4-alpha-glucanotransferase: KR52_08160.
* Starch <=> Maltose + Dextrin. Starch <=> Dextrin + Maltose (R02112, EC 3.2.1.1, 3.2.1.133). Catalysed by cyclomaltodextrinase / maltogenic alpha-amylase / neopullulanase: KR52_14420; maltose alpha-D-glucosyltransferase / alpha-amylase: KR52_14435.
* Maltodextrin <=> Maltose. Maltodextrin + H2O <=> Maltose (R11262, EC 3.2.1.1, 3.2.1.133). Catalysed by cyclomaltodextrinase / maltogenic alpha-amylase / neopullulanase: KR52_14420; maltose alpha-D-glucosyltransferase / alpha-amylase: KR52_14435.
* L-Homoserine <=> O-Succinyl-L-homoserine. Succinyl-CoA + L-Homoserine <=> CoA + O-Succinyl-L-homoserine (R01777, EC 2.3.1.46). Catalysed by homoserine O-succinyltransferase/O-acetyltransferase: KR52_07450.
* O-Succinyl-L-homoserine <=> Succinate + L-Cystathionine. O-Succinyl-L-homoserine + L-Cysteine <=> L-Cystathionine + Succinate (R03260, EC 2.5.1.48). Catalysed by cystathionine gamma-synthase: KR52_06290.
* Succinate <=> Fumarate. Quinone + Succinate <=> Hydroquinone + Fumarate (R02164, EC 1.3.5.1). Catalysed by succinate dehydrogenase flavoprotein subunit: sdhA (KR52_05645); succinate dehydrogenase iron-sulfur subunit: KR52_05640; succinate dehydrogenase cytochrome b subunit: KR52_05650.
* L-Threonine <=> 2-Oxobutanoate. L-Threonine <=> 2-Oxobutanoate + Ammonia (R00996, EC 4.3.1.19). Catalysed by threonine dehydratase: KR52_09280.
* (2'S)-Deoxymyxol 2'-alpha-L-fucoside <=> (3R,2'S)-Myxol 2'-alpha-L-fucoside (R07556, EC 1.14.13.-). Catalysed by beta-carotene hydroxylase: KR52_01045.
* Geranyl diphosphate <=> all-trans-Nonaprenyl diphosphate. Geranyl diphosphate + 7 Isopentenyl diphosphate <=> all-trans-Nonaprenyl diphosphate + 7 Diphosphate (R09250, EC 2.5.1.84). Catalysed by all-trans-nonaprenyl-diphosphate synthase: KR52_10950.
* Links Echinenone and 3'-Hydroxyechinenone. Echinenone + 2 Reduced ferredoxin + H+ + Oxygen <=> 3'-Hydroxyechinenone + 2 Oxidized ferredoxin + H2O (R07561, EC 1.14.13.-). Catalysed by beta-carotene hydroxylase: KR52_01045.
* Penicillin <=> Penicilloic acid. Penicillin + H2O <=> Penicilloic acid (R06363, EC 3.5.2.6). Catalysed by beta-lactamase class A: KR52_06525.
* Fe-coproporphyrin III <=> Coproporphyrin III. Fe-coproporphyrin III + 2 H+ <=> Coproporphyrin III + Fe2+ (R11329, EC 4.99.1.9). Catalysed by protoporphyrin/coproporphyrin ferrochelatase: KR52_13350.
* Aminofructose 6-phosphate <=> Iminoerythrose 4-phosphate. Aminofructose 6-phosphate + D-Ribose 5-phosphate <=> Iminoerythrose 4-phosphate + Sedoheptulose 7-phosphate (R06590, EC 2.2.1.1). Catalysed by transketolase: KR52_01830.
* AMP <=> ADP. ATP + AMP <=> 2 ADP (R00127, EC 2.7.4.3). Catalysed by adenylate kinase: KR52_00650.
* IMP <=> 1-(5'-Phosphoribosyl)-5-formamido-4-imidazolecarboxamide. IMP + H2O <=> 1-(5'-Phosphoribosyl)-5-formamido-4-imidazolecarboxamide (R01127, EC 3.5.4.10). Catalysed by phosphoribosylaminoimidazolecarboxamide formyltransferase / IMP cyclohydrolase: KR52_01270.
* IMP <=> Xanthosine 5'-phosphate. IMP + NAD+ + H2O <=> Xanthosine 5'-phosphate + NADH + H+ (R01130, EC 1.1.1.205). Catalysed by IMP dehydrogenase: KR52_06555.
* Xanthosine 5'-phosphate <=> Xanthine. Xanthosine 5'-phosphate + Diphosphate <=> Xanthine + 5-Phospho-alpha-D-ribose 1-diphosphate (R02142, EC 2.4.2.22). Catalysed by xanthine phosphoribosyltransferase: KR52_13700.
* Xanthosine 5'-phosphate <=> Xanthosine. Xanthosine 5'-phosphate + H2O <=> Xanthosine + Orthophosphate (R02719, EC 3.1.3.5). Catalysed by 5'/3'-nucleotidase: KR52_12390.
* L-Asparagine <=> L-Aspartate. L-Asparagine + H2O <=> L-Aspartate + Ammonia (R00485, EC 3.5.1.1). Catalysed by L-asparaginase: KR52_03825, KR52_07360.
* Sulfate <=> Adenylyl sulfate. ATP + Sulfate <=> Diphosphate + Adenylyl sulfate (R00529, EC 2.7.7.4). Catalysed by sulfate adenylyltransferase: KR52_00945.
* L-Asparagine <=> L-Aspartate. ATP + L-Aspartate + L-Glutamine + H2O <=> AMP + Diphosphate + L-Asparagine + L-Glutamate (R00578, EC 6.3.5.4). Catalysed by asparagine synthase (glutamine-hydrolysing): KR52_02810.
* 5-Phosphoribosylamine <=> 5-Phospho-alpha-D-ribose 1-diphosphate. 5-Phosphoribosylamine + Diphosphate + L-Glutamate <=> L-Glutamine + 5-Phospho-alpha-D-ribose 1-diphosphate + H2O (R01072, EC 2.4.2.14). Catalysed by amidophosphoribosyltransferase: KR52_02450.
* L-Leucine <=> 4-Methyl-2-oxopentanoate. L-Leucine + 2-Oxoglutarate <=> 4-Methyl-2-oxopentanoate + L-Glutamate (R01090, EC 2.6.1.42). Catalysed by branched-chain amino acid aminotransferase: KR52_09710.
* beta-D-Glucose <=> beta-D-Glucose 6-phosphate. ATP + beta-D-Glucose <=> ADP + beta-D-Glucose 6-phosphate (R01600, EC 2.7.1.2). Catalysed by glucokinase: KR52_11880; glucokinase: KR52_11915.
* alpha-D-Glucose <=> alpha-D-Glucose 6-phosphate. ATP + alpha-D-Glucose <=> ADP + alpha-D-Glucose 6-phosphate (R01786, EC 2.7.1.2). Catalysed by glucokinase: KR52_11880; glucokinase: KR52_11915.
* N-Acetylornithine <=> N-Acetyl-L-glutamate 5-semialdehyde. N-Acetylornithine + 2-Oxoglutarate <=> N-Acetyl-L-glutamate 5-semialdehyde + L-Glutamate (R02283, EC 2.6.1.11). Catalysed by acetylornithine/N-succinyldiaminopimelate aminotransferase: argD (KR52_12650).
* Prunasin <=> Mandelonitrile. Prunasin + H2O <=> Mandelonitrile + D-Glucose (R02558, EC 3.2.1.21). Catalysed by beta-glucosidase: KR52_04355.
* Prunasin <=> Amygdalin. Prunasin + D-Glucose <=> Amygdalin + H2O (R02985, EC 3.2.1.21). Catalysed by beta-glucosidase: KR52_04355.
* 5-Phosphoribosylamine <=> 5'-Phosphoribosylglycinamide. ATP + 5-Phosphoribosylamine + Glycine <=> ADP + Orthophosphate + 5'-Phosphoribosylglycinamide (R04144, EC 6.3.4.13). Catalysed by phosphoribosylamine---glycine ligase: KR52_05470.
* 5'-Phosphoribosylglycinamide <=> 5'-Phosphoribosyl-N-formylglycinamide. 10-Formyltetrahydrofolate + 5'-Phosphoribosylglycinamide <=> Tetrahydrofolate + 5'-Phosphoribosyl-N-formylglycinamide (R04325, EC 2.1.2.2). Catalysed by phosphoribosylglycinamide formyltransferase 1: KR52_09555.
* 5'-Phosphoribosyl-N-formylglycinamide <=> 2-(Formamido)-N1-(5'-phosphoribosyl)acetamidine. ATP + 5'-Phosphoribosyl-N-formylglycinamide + L-Glutamine + H2O <=> ADP + Orthophosphate + 2-(Formamido)-N1-(5'-phosphoribosyl)acetamidine + L-Glutamate (R04463, EC 6.3.5.3). Catalysed by phosphoribosylformylglycinamidine synthase subunit PurS: KR52_07075; phosphoribosylformylglycinamidine synthase subunit PurQ / glutaminase: KR52_07070; phosphoribosylformylglycinamidine synthase subunit PurL: KR52_02455.
* 2-(Formamido)-N1-(5'-phosphoribosyl)acetamidine <=> Aminoimidazole ribotide. ATP + 2-(Formamido)-N1-(5'-phosphoribosyl)acetamidine <=> ADP + Orthophosphate + Aminoimidazole ribotide (R04208, EC 6.3.3.1). Catalysed by phosphoribosylformylglycinamidine cyclo-ligase: KR52_00350.
* Aminoimidazole ribotide <=> 5-Carboxyamino-1-(5-phospho-D-ribosyl)imidazole. ATP + Aminoimidazole ribotide + HCO3- <=> ADP + Orthophosphate + 5-Carboxyamino-1-(5-phospho-D-ribosyl)imidazole (R07404, EC 6.3.4.18). Catalysed by 5-(carboxyamino)imidazole ribonucleotide synthase: KR52_09180.
* 5-Carboxyamino-1-(5-phospho-D-ribosyl)imidazole <=> 1-(5-Phospho-D-ribosyl)-5-amino-4-imidazolecarboxylate (R07405, EC 5.4.99.18). Catalysed by 5-(carboxyamino)imidazole ribonucleotide mutase: KR52_03970.
* 1-(5-Phospho-D-ribosyl)-5-amino-4-imidazolecarboxylate <=> 1-(5'-Phosphoribosyl)-5-amino-4-(N-succinocarboxamide)-imidazole. ATP + 1-(5-Phospho-D-ribosyl)-5-amino-4-imidazolecarboxylate + L-Aspartate <=> ADP + Orthophosphate + 1-(5'-Phosphoribosyl)-5-amino-4-(N-succinocarboxamide)-imidazole (R04591, EC 6.3.2.6). Catalysed by phosphoribosylaminoimidazole-succinocarboxamide synthase: KR52_05480.
* 1-(5'-Phosphoribosyl)-5-amino-4-(N-succinocarboxamide)-imidazole <=> 1-(5'-Phosphoribosyl)-5-amino-4-imidazolecarboxamide. 1-(5'-Phosphoribosyl)-5-amino-4-(N-succinocarboxamide)-imidazole <=> Fumarate + 1-(5'-Phosphoribosyl)-5-amino-4-imidazolecarboxamide (R04559, EC 4.3.2.2). Catalysed by adenylosuccinate lyase: KR52_05035.
* 1-(5'-Phosphoribosyl)-5-amino-4-imidazolecarboxamide <=> 1-(5'-Phosphoribosyl)-5-formamido-4-imidazolecarboxamide. 10-Formyltetrahydrofolate + 1-(5'-Phosphoribosyl)-5-amino-4-imidazolecarboxamide <=> Tetrahydrofolate + 1-(5'-Phosphoribosyl)-5-formamido-4-imidazolecarboxamide (R04560, EC 2.1.2.3). Catalysed by phosphoribosylaminoimidazolecarboxamide formyltransferase / IMP cyclohydrolase: KR52_01270.
* 5'-Phosphoribosylglycinamide <=> 5'-Phosphoribosyl-N-formylglycinamide. Formate + ATP + 5'-Phosphoribosylglycinamide <=> ADP + Orthophosphate + 5'-Phosphoribosyl-N-formylglycinamide (R06974, EC 6.3.1.21). Catalysed by phosphoribosylglycinamide formyltransferase 2: purT (KR52_02505).
* Divinyl chlorophyllide a <=> Chlorophyllide. Divinyl chlorophyllide a + NADPH + H+ <=> Chlorophyllide + NADP+ (R06272, EC 1.3.1.75). Catalysed by divinyl chlorophyllide a 8-vinyl-reductase: KR52_08165.
* Chlorophyllide <=> Protochlorophyllide. Chlorophyllide + NADP+ <=> Protochlorophyllide + NADPH + H+ (R03845, EC 1.3.1.33). Catalysed by protochlorophyllide reductase: KR52_03095, KR52_10355, KR52_13240.
* Protochlorophyllide <=> Divinylprotochlorophyllide. Divinylprotochlorophyllide + NADPH + H+ <=> Protochlorophyllide + NADP+ (R06896, EC 1.3.1.75). Catalysed by divinyl chlorophyllide a 8-vinyl-reductase: KR52_08165.
* Chlorophyllide <=> Protochlorophyllide. Chlorophyllide + Oxidized ferredoxin + 2 ADP + 2 Orthophosphate <=> Protochlorophyllide + Reduced ferredoxin + 2 ATP + 2 H2O (R06282, EC 1.3.7.7). Catalysed by light-independent protochlorophyllide reductase subunit L: chlL (KR52_13235); light-independent protochlorophyllide reductase subunit N: KR52_13225; light-independent protochlorophyllide reductase subunit B: KR52_13230.
* Chlorophyllide <=> Chlorophyll a. Chlorophyllide + Phytyl diphosphate <=> Chlorophyll a + Diphosphate (R06284, EC 2.5.1.62). Catalysed by chlorophyll/bacteriochlorophyll a synthase: KR52_12905.
* Chlorophyllide b <=> Chlorophyll b. Chlorophyllide b + Phytyl diphosphate <=> Chlorophyll b + Diphosphate (R09067, EC 2.5.1.62). Catalysed by chlorophyll/bacteriochlorophyll a synthase: KR52_12905.
* Bacteriochlorophyllide a <=> Geranylgeranyl bacteriochlorophyllide a. Geranylgeranyl diphosphate + Bacteriochlorophyllide a <=> Geranylgeranyl bacteriochlorophyllide a + Diphosphate (R11514, EC 2.5.1.133). Catalysed by chlorophyll/bacteriochlorophyll a synthase: KR52_12905.
* Divinyl chlorophyllide a <=> Divinylprotochlorophyllide. Divinyl chlorophyllide a + NADP+ <=> Divinylprotochlorophyllide + NADPH + H+ (R06286, EC 1.3.1.33). Catalysed by protochlorophyllide reductase: KR52_03095, KR52_10355, KR52_13240.
* Bacteriochlorophyll a <=> Geranylgeranyl bacteriochlorophyllide a. Bacteriochlorophyll a + 3 NADP+ <=> Geranylgeranyl bacteriochlorophyllide a + 3 NADPH + 3 H+ (R11226, EC 1.3.1.111). Catalysed by geranylgeranyl diphosphate/geranylgeranyl-bacteriochlorophyllide a reductase: KR52_10480.
* UDP-glucose <=> D-Glucose 1-phosphate. UTP + D-Glucose 1-phosphate <=> Diphosphate + UDP-glucose (R00289, EC 2.7.7.9). Catalysed by UTP---glucose-1-phosphate uridylyltransferase: KR52_04070.
* D-Fructose <=> D-Fructose 6-phosphate. ATP + D-Fructose <=> ADP + D-Fructose 6-phosphate (R00760, EC 2.7.1.4). Catalysed by fructokinase: KR52_01950.
* UDP-glucose <=> Sucrose 6'-phosphate. UDP-glucose + D-Fructose 6-phosphate <=> UDP + Sucrose 6'-phosphate (R00766, EC 2.4.1.14). Catalysed by sucrose-phosphate synthase: KR52_02500.
* Links UDP-glucose and UDP-6-sulfoquinovose. UDP-glucose + Sulfite <=> UDP-6-sulfoquinovose + H2O (R05775, EC 3.13.1.1). Catalysed by UDP-sulfoquinovose synthase: KR52_02210.
* Prephytoene diphosphate <=> all-trans-Phytoene + Diphosphate (R07270, EC 2.5.1.32). Catalysed by 15-cis-phytoene synthase: KR52_04120.
* Enzyme N6-(dihydrolipoyl)lysine + NAD+ <=> Enzyme N6-(lipoyl)lysine + NADH + H+ (R07618, EC 1.8.1.4). Catalysed by dihydrolipoyl dehydrogenase: KR52_12620.

[Other genes on the map]
* KR52_04165: glycerol-3-phosphate acyltransferase [K03621; EC 2.3.1.274]

[Modules complete in this genome]
* Lysine biosynthesis, DAP aminotransferase pathway, aspartate => lysine (M00527)
* Valine/isoleucine biosynthesis, pyruvate => valine / 2-oxobutanoate => isoleucine (M00019)
* Cysteine biosynthesis, serine => cysteine (M00021)
* Threonine biosynthesis, aspartate => homoserine => threonine (M00018)
* Heme biosynthesis, plants and bacteria, glutamate => heme (M00121)
* Lycopene biosynthesis, geranylgeranyl-PP => lycopene (M00097)
* Leucine biosynthesis, 2-oxoisovalerate => 2-oxoisocaproate (M00432)
* dTDP-L-Rha biosynthesis, Glc-1P => dTDP-L-Rha (M00793)
* Zeaxanthin biosynthesis, lycopene => beta-carotene => zeaxanthin (M01045)

[Related pathways]
* Glycolysis / Gluconeogenesis; Citrate cycle (TCA cycle); Pentose phosphate pathway; Ascorbate and aldarate metabolism; Ubiquinone and other terpenoid-quinone biosynthesis; Arginine biosynthesis; Purine metabolism; Alanine, aspartate and glutamate metabolism; Glycine, serine and threonine metabolism; Monobactam biosynthesis; Cysteine and methionine metabolism; Valine, leucine and isoleucine degradation; Valine, leucine and isoleucine biosynthesis; Lysine biosynthesis; Carbapenem biosynthesis; Histidine metabolism; Tryptophan metabolism; Phenylalanine, tyrosine and tryptophan biosynthesis; Novobiocin biosynthesis; Cyanoamino acid metabolism; Starch and sucrose metabolism; Streptomycin biosynthesis; Polyketide sugar unit biosynthesis; Acarbose and validamycin biosynthesis; Glycerophospholipid metabolism; Glyoxylate and dicarboxylate metabolism; Butanoate metabolism; Riboflavin metabolism; Pantothenate and CoA biosynthesis; Porphyrin metabolism; Terpenoid backbone biosynthesis; Carotenoid biosynthesis; Biosynthesis of various plant secondary metabolites
